One carbon pool by folate - Saccharolobus islandicus HVE10/4
KEGG pathway sih00670
Organism: Saccharolobus islandicus HVE10/4 (Prokaryotes > Archaea > Thermoproteota > Saccharolobus)
Genes are placed on KEGG's reference pathway by orthology. The organism may not use every step.
Class: Metabolism > Metabolism of cofactors and vitamins

Reactions
Tetrahydrofolate <=> 5,10-Methylenetetrahydrofolate. 5,10-Methylenetetrahydrofolate + Glycine + H2O <=> Tetrahydrofolate + L-Serine (R00945, EC 2.1.2.1). Catalysed by glycine hydroxymethyltransferase: SiH_1550.
Tetrahydrofolate <=> 5,10-Methylenetetrahydrofolate. [Protein]-S8-aminomethyldihydrolipoyllysine + Tetrahydrofolate <=> Dihydrolipoylprotein + 5,10-Methylenetetrahydrofolate + Ammonia (R04125, EC 2.1.2.10). Catalysed by glycine cleavage system T protein (aminomethyltransferase): SiH_1247.
5,10-Methylenetetrahydrofolate <=> Tetrahydrofolate. 5,10-Methylenetetrahydrofolate + dUMP + NADPH + H+ <=> Tetrahydrofolate + dTMP + NADP+ (R06613, EC 2.1.1.148). Catalysed by thymidylate synthase (FAD): SiH_1756.
5,10-Methenyltetrahydrofolate => Folinic acid. Folinic acid <=> 5,10-Methenyltetrahydrofolate + H2O (R02300, EC 2.1.2.10). Catalysed by glycine cleavage system T protein (aminomethyltransferase): SiH_1247.
Folinic acid => 5,10-Methenyltetrahydrofolate. ATP + Folinic acid + H+ <=> ADP + Orthophosphate + 5,10-Methenyltetrahydrofolate (R02301, EC 6.3.3.2). Catalysed by 5-formyltetrahydrofolate cyclo-ligase: SiH_1622.

Modules complete in this genome
Glycine cleavage system (M00621)
